# Cardiolipin Biosynthesis CL(18:1(9Z)/18:1(11Z)/22:5(7Z,10Z,13Z,16Z,19Z)/18:0) (SMP0070919, PW071935)

Organism: Mus musculus
Category: Metabolite Pathway / Metabolic
Propagated by homology from SMP0029023

## Summary
Cardiolipin (CL) is an important component of the inner mitochondrial membrane where it constitutes about 20% of the total lipid composition. It is essential for the optimal function of numerous enzymes that are involved in mitochondrial energy metabolism (Wikipedia). Cardiolipin biosynthesis occurs mainly in the mitochondria, but there also exists an alternative synthesis route for CDP-diacylglycerol that takes place in the endoplasmic reticulum. This second route may supplement this pathway. All membrane-localized enzymes are coloured dark green in the image. First, dihydroxyacetone phosphate (or glycerone phosphate) from glycolysis is used by the cytosolic enzyme glycerol-3-phosphate dehydrogenase [NAD(+)] to synthesize sn-glycerol 3-phosphate. Second, the mitochondrial outer membrane enzyme glycerol-3-phosphate acyltransferase esterifies an acyl-group to the sn-1 position of sn-glycerol 3-phosphate to form 1-acyl-sn-glycerol 3-phosphate (lysophosphatidic acid or LPA). Third, the enzyme 1-acyl-sn-glycerol-3-phosphate acyltransferase converts LPA into phosphatidic acid (PA or 1,2-diacyl-sn-glycerol 3-phosphate) by esterifying an acyl-group to the sn-2 position of the glycerol backbone. PA is then transferred to the inner mitochondrial membrane to continue cardiolipin synthesis. Fourth, magnesium-dependent phosphatidate cytidylyltransferase catalyzes the conversion of PA into CDP-diacylglycerol. Fifth, CDP-diacylglycerol--glycerol-3-phosphate 3-phosphatidyltransferase synthesizes phosphatidylglycerophosphate (PGP). Sixth, phosphatidylglycerophosphatase and protein-tyrosine phosphatase dephosphorylates PGP to form phosphatidylglycerol (PG). Last, cardiolipin synthase catalyzes the synthesis of cardiolipin by transferring a phosphatidyl group from a second CDP-diacylglycerol to PG. It requires a divalent metal cation cofactor.

## Proteins
Glycerol-3-phosphate acyltransferase 1, mitochondrial (Gpam, Q61586); Phosphatidylglycerophosphatase and protein-tyrosine phosphatase 1 (Ptpmt1, Q66GT5); CDP-diacylglycerol--glycerol-3-phosphate 3-phosphatidyltransferase, mitochondrial (Pgs1, Q8BHF7); Phosphatidate cytidylyltransferase 2 (Cds2, Q99L43); 1-acyl-sn-glycerol-3-phosphate acyltransferase epsilon (Agpat5, Q9D1E8); Cardiolipin synthase (CMP-forming) (Crls1, Q80ZM8); Glycerol-3-phosphate dehydrogenase [NAD(+)], cytoplasmic (Gpd1, P13707)

## Metabolites
CDP-DG(18:1(9Z)/18:1(11Z)); CDP-DG(22:5(7Z,10Z,13Z,16Z,19Z)/18:0); CL(18:1(9Z)/18:1(11Z)/22:5(7Z,10Z,13Z,16Z,19Z)/18:0); Coenzyme A; Cytidine monophosphate; Cytidine triphosphate; Dihydroxyacetone phosphate; Glycerol 3-phosphate; Hydrogen Ion; LPA(18:1(9Z)/0:0); NAD; NADH; Oleoyl-CoA; PA(18:1(9Z)/18:1(11Z)); PG(18:1(9Z)/18:1(11Z)); PGP(18:1(9Z)/18:1(11Z)); Phosphate; Pyrophosphate; Water; cis-Vaccenoyl-CoA

## Steps
1. NADH + Dihydroxyacetone phosphate + Hydrogen Ion => NAD + Glycerol 3-phosphate; catalyst: Glycerol-3-phosphate dehydrogenase [NAD(+)], cytoplasmic (Gpd1)
2. Oleoyl-CoA + Glycerol 3-phosphate => Coenzyme A + LPA(18:1(9Z)/0:0); catalyst: Glycerol-3-phosphate acyltransferase 1, mitochondrial (Gpam)
3. LPA(18:1(9Z)/0:0) + cis-Vaccenoyl-CoA => Coenzyme A + PA(18:1(9Z)/18:1(11Z)); catalyst: 1-acyl-sn-glycerol-3-phosphate acyltransferase epsilon (Agpat5)
4. Transport: PA(18:1(9Z)/18:1(11Z)) [Mitochondrial Outer Membrane] => PA(18:1(9Z)/18:1(11Z)) [Mitochondrial Inner Membrane]
5. Cytidine triphosphate + PA(18:1(9Z)/18:1(11Z)) => CDP-DG(18:1(9Z)/18:1(11Z)) + Pyrophosphate; catalyst: Phosphatidate cytidylyltransferase 2 (Cds2); EC 2.7.7.41
6. CDP-DG(18:1(9Z)/18:1(11Z)) + Glycerol 3-phosphate => Cytidine monophosphate + PGP(18:1(9Z)/18:1(11Z)); catalyst: CDP-diacylglycerol--glycerol-3-phosphate 3-phosphatidyltransferase, mitochondrial (Pgs1); EC 2.7.8.5
7. Water + PGP(18:1(9Z)/18:1(11Z)) => PG(18:1(9Z)/18:1(11Z)) + Phosphate; catalyst: Phosphatidylglycerophosphatase and protein-tyrosine phosphatase 1 (Ptpmt1)
8. CDP-DG(22:5(7Z,10Z,13Z,16Z,19Z)/18:0) + PG(18:1(9Z)/18:1(11Z)) => Cytidine monophosphate + CL(18:1(9Z)/18:1(11Z)/22:5(7Z,10Z,13Z,16Z,19Z)/18:0); catalyst: Cardiolipin synthase (CMP-forming) (Crls1)

## Linked pathways
Glycolysis via Dihydroxyacetone phosphate

## References
PMID 22409430